Starch and sucrose metabolism in Erysipelotrichaceae nov ERR1022368
Subsystem of AGORA2 Erysipelotrichaceae nov ERR1022368, a genome-scale metabolic model of Erysipelotrichaceae nov ERR1022368, version 2.01. It holds 12 reactions and 15 genes.

1. Amylomaltase (maltotriose), EC 2.4.1.25
   Maltose + maltotriose => D-glucose + Maltotetraose  (cytosol)
   Genes: ERR1022368.contigs.RAST.CDS.2296
   MetaNetX MNXR94163

2. beta-glucosidase (methyl-alpha-D-glucoside), EC 3.2.1.21
   H2O + alpha-Methyl-D-glucoside <=> D-glucose + methanol  (cytosol)
   Genes: ERR1022368.contigs.RAST.CDS.136 or ERR1022368.contigs.RAST.CDS.2754 or ERR1022368.contigs.RAST.CDS.1958 or ERR1022368.contigs.RAST.CDS.388 or ERR1022368.contigs.RAST.CDS.2223 or ERR1022368.contigs.RAST.CDS.1126 or ERR1022368.contigs.RAST.CDS.1486 or ERR1022368.contigs.RAST.CDS.1713
   MetaNetX MNXR94312

3. beta-glucosidase, EC 3.2.1.21
   H2O + beta-Methylglucoside <=> D-glucose + methanol  (cytosol)
   Genes: ERR1022368.contigs.RAST.CDS.136 or ERR1022368.contigs.RAST.CDS.2754 or ERR1022368.contigs.RAST.CDS.2223 or ERR1022368.contigs.RAST.CDS.1958 or ERR1022368.contigs.RAST.CDS.388 or ERR1022368.contigs.RAST.CDS.1713 or ERR1022368.contigs.RAST.CDS.1486 or ERR1022368.contigs.RAST.CDS.1126
   MetaNetX MNXR94313

4. Amylomaltase (maltotetraose), EC 2.4.1.25
   Maltose + Maltotetraose => D-glucose + maltopentaose  (cytosol)
   Genes: ERR1022368.contigs.RAST.CDS.2296
   MetaNetX MNXR94164

5. Amylomaltase (maltopentaose), EC 2.4.1.25
   Maltose + maltopentaose => D-glucose + Maltohexaose  (cytosol)
   Genes: ERR1022368.contigs.RAST.CDS.2296
   MetaNetX MNXR94165

6. Amylomaltase (maltohexaose), EC 2.4.1.25
   Maltose + Maltohexaose => D-glucose + maltoheptaose  (cytosol)
   Genes: ERR1022368.contigs.RAST.CDS.2296
   MetaNetX MNXR94166

7. 1,4-beta-D-Glucan glucohydrolase, EC 3.2.1.21
   cellobiose + H2O => 2 D-glucose  (cytosol)
   Genes: ERR1022368.contigs.RAST.CDS.1713 or ERR1022368.contigs.RAST.CDS.1486 or ERR1022368.contigs.RAST.CDS.1126 or ERR1022368.contigs.RAST.CDS.2223 or ERR1022368.contigs.RAST.CDS.388 or ERR1022368.contigs.RAST.CDS.1958 or ERR1022368.contigs.RAST.CDS.2754 or ERR1022368.contigs.RAST.CDS.136
   MetaNetX MNXR6106

8. beta-fructofuranosidase, EC 3.2.1.26
   H2O + Sucrose 6-phosphate => D-Fructose + D-Glucose 6-phosphate  (cytosol)
   Genes: ERR1022368.contigs.RAST.CDS.1307
   MetaNetX MNXR82862

9. glycogen synthase (ADPGlc), EC 2.4.1.21
   ADP alpha-D-glucoside(2-) => ADP + Glycogen + H+  (cytosol)
   Genes: ERR1022368.contigs.RAST.CDS.1622 or ERR1022368.contigs.RAST.CDS.1018
   MetaNetX MNXR80378

10. glycogen phosphorylase
   Glycogen + phosphate => D-Glucose 1-phosphate  (cytosol)
   Genes: ERR1022368.contigs.RAST.CDS.193
   MetaNetX MNXR93939

11. maltose O-acetyltransferase, EC 2.3.1.79
   Acetyl-CoA + Maltose <=> Acetyl-maltose + CoA  (cytosol)
   Genes: ERR1022368.contigs.RAST.CDS.52
   MetaNetX MNXR3392

12. trehalose-6-phosphate hydrolase, EC 3.2.1.93
   H2O + alpha,alpha-Trehalose 6-phosphate => D-Glucose 6-phosphate + D-glucose  (cytosol)
   Genes: ERR1022368.contigs.RAST.CDS.232
   MetaNetX MNXR93690

Genes: ERR1022368.contigs.RAST.CDS.2296, ERR1022368.contigs.RAST.CDS.1713, ERR1022368.contigs.RAST.CDS.1486, ERR1022368.contigs.RAST.CDS.1126, ERR1022368.contigs.RAST.CDS.2223, ERR1022368.contigs.RAST.CDS.388, ERR1022368.contigs.RAST.CDS.1958, ERR1022368.contigs.RAST.CDS.2754, ERR1022368.contigs.RAST.CDS.136, ERR1022368.contigs.RAST.CDS.1307, ERR1022368.contigs.RAST.CDS.193, ERR1022368.contigs.RAST.CDS.1622, ERR1022368.contigs.RAST.CDS.1018, ERR1022368.contigs.RAST.CDS.52, ERR1022368.contigs.RAST.CDS.232